Pathway: Arginine biosynthesis - Afipia carboxidovorans OM5 (Mississippi)
KEGG pathway oca00220
Organism: Afipia carboxidovorans OM5 (Mississippi) (Prokaryotes > Bacteria > Alphaproteobacteria > Afipia)
Derived from the reference map by orthology, which does not show that the pathway is active here.
Class: Metabolism > Amino acid metabolism

Ornithine biosynthesis, glutamate => ornithine (module M00028, complete in this genome)
(1) L-Glutamate => N-Acetyl-L-glutamate. Acetyl-CoA + L-Glutamate <=> CoA + N-Acetyl-L-glutamate (R00259, EC 2.3.1.1). Catalysed by glutamate N-acetyltransferase / amino-acid N-acetyltransferase: argJ (OCAR_4085).
(2) N-Acetyl-L-glutamate => N-Acetyl-L-glutamate 5-phosphate. ATP + N-Acetyl-L-glutamate <=> ADP + N-Acetyl-L-glutamate 5-phosphate (R02649, EC 2.7.2.8). Catalysed by acetylglutamate kinase: argB (OCAR_7533).
(3) N-Acetyl-L-glutamate 5-phosphate => N-Acetyl-L-glutamate 5-semialdehyde. N-Acetyl-L-glutamate 5-semialdehyde + Orthophosphate + NADP+ <=> N-Acetyl-L-glutamate 5-phosphate + NADPH + H+ (R03443, EC 1.2.1.38). Catalysed by N-acetyl-gamma-glutamyl-phosphate reductase: argC (OCAR_6010).
(4) N-Acetyl-L-glutamate 5-semialdehyde => N-Acetylornithine. N-Acetylornithine + 2-Oxoglutarate <=> N-Acetyl-L-glutamate 5-semialdehyde + L-Glutamate (R02283, EC 2.6.1.11). Catalysed by acetylornithine/N-succinyldiaminopimelate aminotransferase: argD (OCAR_4654).
(5) N-Acetylornithine <=> L-Ornithine. N-Acetylornithine + L-Glutamate <=> L-Ornithine + N-Acetyl-L-glutamate (R02282, EC 2.3.1.35). Catalysed by glutamate N-acetyltransferase / amino-acid N-acetyltransferase: argJ.

Arginine biosynthesis, ornithine => arginine (module M00844, complete in this genome)
(1) Carbamoyl phosphate + L-Ornithine => L-Citrulline. Carbamoyl phosphate + L-Ornithine <=> Orthophosphate + L-Citrulline (R01398, EC 2.1.3.3). Catalysed by ornithine carbamoyltransferase: argF (OCAR_4655).
(2) L-Citrulline + L-Aspartate => N-(L-Arginino)succinate. ATP + L-Citrulline + L-Aspartate <=> AMP + Diphosphate + N-(L-Arginino)succinate (R01954, EC 6.3.4.5). Catalysed by argininosuccinate synthase: argG (OCAR_4294).
(3) N-(L-Arginino)succinate => L-Arginine + Fumarate. N-(L-Arginino)succinate <=> Fumarate + L-Arginine (R01086, EC 4.3.2.1). Catalysed by argininosuccinate lyase: argH (OCAR_4760).

Ornithine-ammonia cycle (module M00978, partly present)
(1) Ammonia => L-Glutamine. ATP + L-Glutamate + Ammonia <=> ADP + Orthophosphate + L-Glutamine (R00253, EC 6.3.1.2). Catalysed by glutamine synthetase: glnA (OCAR_5901).
(2) L-Glutamine => Carbamoyl phosphate. 2 ATP + L-Glutamine + HCO3- + H2O <=> 2 ADP + Orthophosphate + L-Glutamate + Carbamoyl phosphate (R00575, EC 6.3.5.5). Catalysed by carbamoyl-phosphate synthase large subunit: carB (OCAR_5131); carbamoyl-phosphate synthase small subunit: carA (OCAR_5135).
(3) Carbamoyl phosphate => L-Citrulline. Reaction R01398 (argF), as in step 1 of module M00844.
(4) L-Citrulline => N-(L-Arginino)succinate. Reaction R01954 (argG), as in step 2 of module M00844.
(5) N-(L-Arginino)succinate => L-Arginine. Reaction R01086 (argH), as in step 3 of module M00844.
(6) L-Arginine => CO2 + Ammonia. Reaction R13308. No gene is listed for this step.

Further reactions
L-Glutamate <=> Ammonia. L-Glutamate + NADP+ + H2O <=> 2-Oxoglutarate + Ammonia + NADPH + H+ (R00248, EC 1.4.1.4). Catalysed by glutamate dehydrogenase (NADP+): OCAR_7049.
L-Glutamine => Ammonia. L-Glutamine + H2O <=> L-Glutamate + Ammonia (R00256, EC 3.5.1.2, 6.3.5.5). Catalysed by carbamoyl-phosphate synthase large subunit: carB; carbamoyl-phosphate synthase small subunit: carA; phosphoribosylformylglycinamidine synthase subunit PurQ / glutaminase: purQ (OCAR_5451).
2-Oxoglutarate => L-Glutamate. L-Aspartate + 2-Oxoglutarate <=> Oxaloacetate + L-Glutamate (R00355, EC 2.6.1.1). Catalysed by aspartate aminotransferase: OCAR_7173.

Modules complete in this genome
Ornithine biosynthesis, glutamate => ornithine (M00028)
Arginine biosynthesis, ornithine => arginine (M00844)
